One subsystem of Path2Models BMID000000142332, a genome-scale metabolic model of Helicobacter pylori XZ274: 2 reactions and 2 genes.
The model assigns no subsystems; reactions are grouped by the KEGG pathway of their KEGG reaction, so a group may be only a fragment of its pathway. Arrows are two-way because the pipeline did not curate directions.

reaction | equation | compartment | EC | gene rule | PMID
Acetyl-CoA:acetyl-CoA C-acetyltransferase | CoA + acetoacetyl-CoA(4-) ⇌ 2 acetyl-CoA(4-) | intracellular | 2.3.1.16, 2.3.1.9 | MWE_0816 | -
R03966 | (3E)-2-oxohex-3-enedioate ⇌ (3E)-2-oxohex-3-enedioate | intracellular | 5.3.2.-, 5.3.2.6 | MWE_1079 | -

Subsystem: Benzoate degradation